Path2Models BMID000000142553: D-Glutamine and D-glutamate metabolism
Organism: Emticicia oligotrophica (strain DSM 17448 / GPTSA100-15)
4 reactions and 8 genes.
The model assigns no subsystems; reactions are grouped by the KEGG pathway of their KEGG reaction, so a group may be only a fragment of its pathway. Arrows are two-way because the pipeline did not curate directions.

1. L-Glutamine amidohydrolase, EC 1.4.1.13, 1.4.7.1, 3.5.1.2, 3.5.1.38, 4.3.3.6, 6.3.5.4, 6.3.5.5
   H2O + L-glutamine zwitterion <=> NH4(+) + L-glutamate  (intracellular)
   Genes: Emtol_1403 or Emtol_4112 or Emtol_4115
   KEGG R00256

2. L-glutamate:NAD+ oxidoreductase (deaminating), EC 1.4.1.2, 1.4.1.3, 1.4.1.4
   H2O + NAD(+) + L-glutamate <=> H(+) + NADH(2-) + NH4(+) + 2-oxoglutarate  (intracellular)
   Genes: Emtol_1894 or Emtol_2001 or Emtol_3935 or Emtol_3936
   KEGG R00243

3. L-Glutamate:NADP+ oxidoreductase (deaminating), EC 1.4.1.13, 1.4.1.2, 1.4.1.3, 1.4.1.4
   H2O + NADP(+) + L-glutamate <=> H(+) + NH4(+) + 2-oxoglutarate + NADPH  (intracellular)
   Genes: Emtol_1894 or Emtol_2001 or Emtol_3935 or Emtol_3936
   KEGG R00248

4. glutamate racemase, EC 5.1.1.3
   L-glutamate <=> D-glutamate  (intracellular)
   Genes: Emtol_4171
   KEGG R00260

Genes: Emtol_1894, Emtol_2001, Emtol_3935, Emtol_3936, Emtol_4171, Emtol_1403, Emtol_4112, Emtol_4115